Transport reactions in Homo sapiens (part 5 of 14)
Subsystem of LIHC (SysBioChalmers/EnzymeConstrained_humanModels), a genome-scale metabolic model of Homo sapiens. It holds 2536 reactions and 575 genes.

633. HMR_5626
   glutamine [extracellular] + Na+ [extracellular] + proline [cytosol] -> glutamine [cytosol] + Na+ [cytosol] + proline [extracellular]
   Genes: SLC7A6 or SLC7A5
   Evidence: PMID 14770309, 14770310

634. HMR_5769
   glutamine [cytosol] + Na+ [extracellular] + valine [extracellular] -> glutamine [extracellular] + Na+ [cytosol] + valine [cytosol]
   Genes: SLC7A6
   Evidence: PMID 14770309, 14770310

635. HMR_5628
   glutamine [extracellular] + Na+ [extracellular] + valine [cytosol] -> glutamine [cytosol] + Na+ [cytosol] + valine [extracellular]
   Genes: SLC7A6 or SLC7A5
   Evidence: PMID 14770309, 14770310

636. HMR_5784
   glutamine [cytosol] + Na+ [extracellular] + threonine [extracellular] -> glutamine [extracellular] + Na+ [cytosol] + threonine [cytosol]
   Genes: SLC7A6 or SLC1A5
   Evidence: PMID 14770309, 14770310

637. HMR_5629
   glutamine [extracellular] + Na+ [extracellular] + threonine [cytosol] -> glutamine [cytosol] + Na+ [cytosol] + threonine [extracellular]
   Genes: SLC7A6 or SLC1A5
   Evidence: PMID 14770309, 14770310

638. HMR_5799
   glutamine [cytosol] + homoserine [extracellular] + Na+ [extracellular] -> glutamine [extracellular] + homoserine [cytosol] + Na+ [cytosol]
   Genes: SLC7A6
   Evidence: PMID 14770309, 14770310

639. HMR_5630
   glutamine [extracellular] + homoserine [cytosol] + Na+ [extracellular] -> glutamine [cytosol] + homoserine [extracellular] + Na+ [cytosol]
   Genes: SLC7A6 or SLC7A5
   Evidence: PMID 14770309, 14770310

640. HMR_5814
   glutamine [cytosol] + isoleucine [extracellular] + Na+ [extracellular] -> glutamine [extracellular] + isoleucine [cytosol] + Na+ [cytosol]
   Genes: SLC7A6
   Evidence: PMID 14770309, 14770310

641. HMR_5631
   glutamine [extracellular] + isoleucine [cytosol] + Na+ [extracellular] -> glutamine [cytosol] + isoleucine [extracellular] + Na+ [cytosol]
   Genes: SLC7A6 or SLC7A5
   Evidence: PMID 14770309, 14770310

642. HMR_5909
   glutamine [cytosol] + lysine [extracellular] -> glutamine [extracellular] + lysine [cytosol]
   Genes: SLC7A9 and SLC7A6 and SLC3A1
   Evidence: PMID 14770309, 14770310

643. HMR_5837
   glutamine [extracellular] + lysine [cytosol] + Na+ [extracellular] -> glutamine [cytosol] + lysine [extracellular] + Na+ [cytosol]
   Genes: SLC7A6
   Evidence: PMID 14770309, 14770310

644. HMR_5941
   glutamine [cytosol] + ornithine [extracellular] -> glutamine [extracellular] + ornithine [cytosol]
   Genes: SLC7A9 and SLC7A6 and SLC3A1
   Evidence: PMID 14770309, 14770310

645. HMR_5839
   glutamine [extracellular] + Na+ [extracellular] + ornithine [cytosol] -> glutamine [cytosol] + Na+ [cytosol] + ornithine [extracellular]
   Genes: SLC7A6
   Evidence: PMID 14770309, 14770310

646. HMR_5957
   glutamine [cytosol] + histidine [extracellular] -> glutamine [extracellular] + histidine [cytosol]
   Genes: SLC7A9 and SLC7A6 and SLC3A1
   Evidence: PMID 14770309, 14770310

647. HMR_6380
   glutamine [extracellular] + H+ [cytosol] + Na+ [extracellular] -> glutamine [cytosol] + H+ [extracellular] + Na+ [cytosol]
   Genes: SLC38A5 or SLC38A1 or SLC38A2 or SLC38A4 or SLC6A14
   Evidence: PMID 12845534

648. HMR_7643
   D-alanine [cytosol] + glutamine [extracellular] <-> D-alanine [extracellular] + glutamine [cytosol]
   Genes: SLC7A10 and SLC3A2

649. HMR_7644
   D-alanine [cytosol] + glycine [extracellular] <-> D-alanine [extracellular] + glycine [cytosol]
   Genes: SLC7A10 and SLC3A2

650. HMR_7645
   D-alanine [extracellular] + H+ [extracellular] -> D-alanine [cytosol] + H+ [cytosol]
   Genes: SLC36A1

651. HMR_7646
   D-alanine [cytosol] -> D-alanine [peroxisome]
   Genes: SLC36A1

652. HMR_9190
   D-alanine [extracellular] -> D-alanine [cytosol]
   Genes: SLC7A10 and SLC3A2

653. HMR_5632
   glycine [cytosol] + Na+ [extracellular] + serine [extracellular] -> glycine [extracellular] + Na+ [cytosol] + serine [cytosol]
   Genes: SLC7A6 or SLC7A5
   Evidence: PMID 14770309, 14770310

654. HMR_5589
   glycine [extracellular] + Na+ [extracellular] + serine [cytosol] -> glycine [cytosol] + Na+ [cytosol] + serine [extracellular]
   Genes: SLC7A6 or SLC7A5
   Evidence: PMID 14770309, 14770310

655. HMR_5647
   glycine [cytosol] + methionine [extracellular] + Na+ [extracellular] -> glycine [extracellular] + methionine [cytosol] + Na+ [cytosol]
   Genes: SLC7A6 or SLC7A5
   Evidence: PMID 14770309, 14770310

656. HMR_5590
   glycine [extracellular] + methionine [cytosol] + Na+ [extracellular] -> glycine [cytosol] + methionine [extracellular] + Na+ [cytosol]
   Genes: SLC7A6 or SLC7A5
   Evidence: PMID 14770309, 14770310

657. HMR_5662
   glycine [cytosol] + Na+ [extracellular] + tryptophan [extracellular] -> glycine [extracellular] + Na+ [cytosol] + tryptophan [cytosol]
   Genes: SLC7A6 or SLC7A5
   Evidence: PMID 14770309, 14770310

658. HMR_5591
   glycine [extracellular] + Na+ [extracellular] + tryptophan [cytosol] -> glycine [cytosol] + Na+ [cytosol] + tryptophan [extracellular]
   Genes: SLC7A6 or SLC7A5
   Evidence: PMID 14770309, 14770310

659. HMR_5677
   glycine [cytosol] + Na+ [extracellular] + phenylalanine [extracellular] -> glycine [extracellular] + Na+ [cytosol] + phenylalanine [cytosol]
   Genes: SLC7A6
   Evidence: PMID 14770309, 14770310

660. HMR_5592
   glycine [extracellular] + Na+ [extracellular] + phenylalanine [cytosol] -> glycine [cytosol] + Na+ [cytosol] + phenylalanine [extracellular]
   Genes: SLC7A6 or SLC7A5
   Evidence: PMID 14770309, 14770310

661. HMR_5692
   glycine [cytosol] + Na+ [extracellular] + tyrosine [extracellular] -> glycine [extracellular] + Na+ [cytosol] + tyrosine [cytosol]
   Genes: SLC7A6
   Evidence: PMID 14770309, 14770310

662. HMR_5593
   glycine [extracellular] + Na+ [extracellular] + tyrosine [cytosol] -> glycine [cytosol] + Na+ [cytosol] + tyrosine [extracellular]
   Genes: SLC7A6 or SLC7A5
   Evidence: PMID 14770309, 14770310

663. HMR_5722
   glycine [cytosol] + leucine [extracellular] + Na+ [extracellular] -> glycine [extracellular] + leucine [cytosol] + Na+ [cytosol]
   Genes: SLC7A6
   Evidence: PMID 14770309, 14770310

664. HMR_5595
   glycine [extracellular] + leucine [cytosol] + Na+ [extracellular] -> glycine [cytosol] + leucine [extracellular] + Na+ [cytosol]
   Genes: SLC7A6 or SLC7A5
   Evidence: PMID 14770309, 14770310

665. HMR_5737
   glycine [cytosol] + Na+ [extracellular] + proline [extracellular] -> glycine [extracellular] + Na+ [cytosol] + proline [cytosol]
   Genes: SLC7A6
   Evidence: PMID 14770309, 14770310

666. HMR_5596
   glycine [extracellular] + Na+ [extracellular] + proline [cytosol] -> glycine [cytosol] + Na+ [cytosol] + proline [extracellular]
   Genes: SLC7A6 or SLC7A5
   Evidence: PMID 14770309, 14770310

667. HMR_5767
   glycine [cytosol] + Na+ [extracellular] + valine [extracellular] -> glycine [extracellular] + Na+ [cytosol] + valine [cytosol]
   Genes: SLC7A6
   Evidence: PMID 14770309, 14770310

668. HMR_5598
   glycine [extracellular] + Na+ [extracellular] + valine [cytosol] -> glycine [cytosol] + Na+ [cytosol] + valine [extracellular]
   Genes: SLC7A6 or SLC7A5
   Evidence: PMID 14770309, 14770310

669. HMR_5782
   glycine [cytosol] + Na+ [extracellular] + threonine [extracellular] -> glycine [extracellular] + Na+ [cytosol] + threonine [cytosol]
   Genes: SLC7A6
   Evidence: PMID 14770309, 14770310

670. HMR_5599
   glycine [extracellular] + Na+ [extracellular] + threonine [cytosol] -> glycine [cytosol] + Na+ [cytosol] + threonine [extracellular]
   Genes: SLC7A6 or SLC7A5
   Evidence: PMID 14770309, 14770310

671. HMR_5797
   glycine [cytosol] + homoserine [extracellular] + Na+ [extracellular] -> glycine [extracellular] + homoserine [cytosol] + Na+ [cytosol]
   Genes: SLC7A6
   Evidence: PMID 14770309, 14770310

672. HMR_5600
   glycine [extracellular] + homoserine [cytosol] + Na+ [extracellular] -> glycine [cytosol] + homoserine [extracellular] + Na+ [cytosol]
   Genes: SLC7A6 or SLC7A5
   Evidence: PMID 14770309, 14770310

673. HMR_5812
   glycine [cytosol] + isoleucine [extracellular] + Na+ [extracellular] -> glycine [extracellular] + isoleucine [cytosol] + Na+ [cytosol]
   Genes: SLC7A6
   Evidence: PMID 14770309, 14770310

674. HMR_5601
   glycine [extracellular] + isoleucine [cytosol] + Na+ [extracellular] -> glycine [cytosol] + isoleucine [extracellular] + Na+ [cytosol]
   Genes: SLC7A6 or SLC7A5
   Evidence: PMID 14770309, 14770310

675. HMR_5907
   glycine [cytosol] + lysine [extracellular] -> glycine [extracellular] + lysine [cytosol]
   Genes: SLC7A9 and SLC7A6 and SLC3A1
   Evidence: PMID 14770309, 14770310

676. HMR_5827
   glycine [extracellular] + lysine [cytosol] + Na+ [extracellular] -> glycine [cytosol] + lysine [extracellular] + Na+ [cytosol]
   Genes: SLC7A6
   Evidence: PMID 14770309, 14770310

677. HMR_5939
   glycine [cytosol] + ornithine [extracellular] -> glycine [extracellular] + ornithine [cytosol]
   Genes: SLC7A9 and SLC7A6 and SLC3A1
   Evidence: PMID 14770309, 14770310

678. HMR_5829
   glycine [extracellular] + Na+ [extracellular] + ornithine [cytosol] -> glycine [cytosol] + Na+ [cytosol] + ornithine [extracellular]
   Genes: SLC7A6
   Evidence: PMID 14770309, 14770310

679. HMR_5955
   glycine [cytosol] + histidine [extracellular] -> glycine [extracellular] + histidine [cytosol]
   Genes: SLC7A9 and SLC7A6 and SLC3A1
   Evidence: PMID 14770309, 14770310

680. HMR_6371
   glycine [extracellular] + H+ [extracellular] -> glycine [cytosol] + H+ [cytosol]
   Genes: SLC36A1 or SLC36A4 or SLC36A3 or SLC36A2
   Evidence: PMID 12748860

681. HMR_8734
   D-serine [cytosol] + glycine [extracellular] <-> D-serine [extracellular] + glycine [cytosol]
   Genes: SLC7A10 and SLC3A2

682. HMR_8733
   D-serine [cytosol] + glutamine [extracellular] <-> D-serine [extracellular] + glutamine [cytosol]
   Genes: SLC7A10 and SLC3A2

683. HMR 9191
   D-serine [extracellular] -> D-serine [cytosol]
   Genes: SLC7A10 and SLC3A2

684. Transport of Glycine   via Proton Symport, Reversible, Lysosomal, EC 2.7.1.31
   glycine [lysosome] + H+ [lysosome] <-> glycine [cytosol] + H+ [cytosol]
   Genes: SLC36A1
   Evidence: PMID 11390972, 11959859

685. Hydrolysis of Glycylycine for Uptake
   H2O + Glycyl-Glycine <-> 2 glycine  (cytosol)
   Genes: CNDP2 or CNDP1
   Evidence: PMID 6993048, 4919261, 20178671, 12473676

686. Hydrolysis of Glycylsarcosine for Uptake
   H2O + Glycylsarcosine <-> glycine + sarcosine  (cytosol)
   Genes: TPP1
   Evidence: PMID 6746633, 4778946, 7171621, 3293467

687. Hydrolysis of Glycylproline
   H2O + L-Prolinylglycine <-> glycine + proline  (cytosol)
   Genes: PEPD
   Evidence: PMID 15552267

688. Hydrolysis of Glycylleucine, EC 3.4.11.2
   H2O + Glycylleucine <-> glycine + leucine  (cytosol)
   Genes: DPEP1 or CNDP2
   Evidence: PMID 4074331, 964683

689. Hydrolysis of Prolylglycine, EC 3.4.13.18
   H2O + Glycylproline <-> glycine + proline  (cytosol)
   Genes: PEPD
   Evidence: PMID 14580160, 2317925, 18340504

690. HMR_5087
   proline [cytosol] -> proline [extracellular]
   Genes: SLC7A2 or SLC7A8 or SLC7A5 or SLC36A1 or SLC7A1 or SLC43A1 or SLC7A7 or SLC7A3 or SLC43A2 or ENSG00000278550
   Evidence: PMID 12930836, 16288981, 911815, 10049700, 10574970, 11389679, 11557028, 11564694, 12824232, 14574404

691. HMR_5322
   Na+ [extracellular] + proline [extracellular] -> Na+ [cytosol] + proline [cytosol]
   Genes: SLC6A7 or SLC6A15 or SLC38A1 or SLC38A2 or SLC38A4 or SLC6A20
   Evidence: PMID 12845534, 10823827, 11452978, 15632147

692. HMR_5506
   proline [cytosol] + serine [extracellular] <-> proline [extracellular] + serine [cytosol]
   Genes: SLC7A5
   Evidence: PMID 14770309, 14770310

693. HMR_5517
   methionine [cytosol] + proline [extracellular] <-> methionine [extracellular] + proline [cytosol]
   Genes: SLC7A5
   Evidence: PMID 14770309, 14770310

694. HMR_5324
   methionine [extracellular] + Na+ [extracellular] -> methionine [cytosol] + Na+ [cytosol]
   Genes: SLC6A15 or SLC38A1 or SLC38A2 or SLC38A4 or SLC6A19 or SLC22A5 or SLC6A14
   Evidence: PMID 12845534

695. HMR_5073
   methionine [cytosol] -> methionine [extracellular]
   Genes: (SLC7A8 and SLC3A2) or SLC7A2 or SLC7A5 or SLC36A1 or SLC7A1 or SLC43A1 or SLC7A7 or SLC7A3 or SLC43A2 or ENSG00000278550
   Evidence: PMID 12930836, 16288981, 911815, 10049700, 10574970, 11389679, 11557028, 11564694, 12824232, 14574404

696. HMR_5500
   methionine [cytosol] + serine [extracellular] <-> methionine [extracellular] + serine [cytosol]
   Genes: SLC7A5
   Evidence: PMID 14770309, 14770310

697. HMR_5512
   methionine [cytosol] + tryptophan [extracellular] <-> methionine [extracellular] + tryptophan [cytosol]
   Genes: SLC7A5
   Evidence: PMID 14770309, 14770310

698. HMR_5513
   methionine [cytosol] + phenylalanine [extracellular] <-> methionine [extracellular] + phenylalanine [cytosol]
   Genes: SLC7A5
   Evidence: PMID 14770309, 14770310

699. HMR_5514
   methionine [cytosol] + tyrosine [extracellular] <-> methionine [extracellular] + tyrosine [cytosol]
   Genes: SLC7A5
   Evidence: PMID 14770309, 14770310

700. HMR_5516
   leucine [cytosol] + methionine [extracellular] <-> leucine [extracellular] + methionine [cytosol]
   Genes: SLC7A5 and SLC3A2
   Evidence: PMID 14770309, 14770310

701. HMR_5505
   leucine [cytosol] + serine [extracellular] <-> leucine [extracellular] + serine [cytosol]
   Genes: SLC7A5
   Evidence: PMID 14770309, 14770310

702. HMR_5526
   leucine [cytosol] + tryptophan [extracellular] <-> leucine [extracellular] + tryptophan [cytosol]
   Genes: SLC7A5
   Evidence: PMID 14770309, 14770310

703. HMR_5535
   leucine [cytosol] + phenylalanine [extracellular] <-> leucine [extracellular] + phenylalanine [cytosol]
   Genes: SLC7A5 or ABCA1
   Evidence: PMID 14770309, 14770310

704. HMR_5543
   leucine [cytosol] + tyrosine [extracellular] <-> leucine [extracellular] + tyrosine [cytosol]
   Genes: SLC7A5
   Evidence: PMID 14770309, 14770310

705. HMR_5557
   leucine [cytosol] + proline [extracellular] <-> leucine [extracellular] + proline [cytosol]
   Genes: SLC7A5
   Evidence: PMID 14770309, 14770310

706. HMR_5559
   leucine [cytosol] + valine [extracellular] <-> leucine [extracellular] + valine [cytosol]
   Genes: SLC7A5
   Evidence: PMID 14770309, 14770310

707. HMR_5560
   leucine [cytosol] + threonine [extracellular] <-> leucine [extracellular] + threonine [cytosol]
   Genes: SLC7A5
   Evidence: PMID 14770309, 14770310

708. HMR_5561
   homoserine [cytosol] + leucine [extracellular] <-> homoserine [extracellular] + leucine [cytosol]
   Genes: SLC7A5
   Evidence: PMID 14770309, 14770310

709. HMR_5441
   homoserine [cytosol] <-> homoserine [extracellular]
   Genes: SLC43A1
   Evidence: PMID 12930836, 16288981, 911815, 10049700, 10574970, 11389679, 11557028, 11564694, 12824232, 14574404

710. HMR_5510
   homoserine [cytosol] + serine [extracellular] <-> homoserine [extracellular] + serine [cytosol]
   Genes: SLC7A5
   Evidence: PMID 14770309, 14770310

711. HMR_5521
   homoserine [cytosol] + methionine [extracellular] <-> homoserine [extracellular] + methionine [cytosol]
   Genes: SLC7A5
   Evidence: PMID 14770309, 14770310

712. HMR_5531
   homoserine [cytosol] + tryptophan [extracellular] <-> homoserine [extracellular] + tryptophan [cytosol]
   Genes: SLC7A5 or ABCA1
   Evidence: PMID 14770309, 14770310

713. HMR_5540
   homoserine [cytosol] + phenylalanine [extracellular] <-> homoserine [extracellular] + phenylalanine [cytosol]
   Genes: SLC7A5 or ABCA1
   Evidence: PMID 14770309, 14770310

714. HMR_5548
   homoserine [cytosol] + tyrosine [extracellular] <-> homoserine [extracellular] + tyrosine [cytosol]
   Genes: SLC7A5
   Evidence: PMID 14770309, 14770310

715. HMR_5566
   homoserine [cytosol] + proline [extracellular] <-> homoserine [extracellular] + proline [cytosol]
   Genes: SLC7A5
   Evidence: PMID 14770309, 14770310

716. HMR_5573
   homoserine [cytosol] + valine [extracellular] <-> homoserine [extracellular] + valine [cytosol]
   Genes: SLC7A5
   Evidence: PMID 14770309, 14770310

717. HMR_5575
   homoserine [cytosol] + threonine [extracellular] <-> homoserine [extracellular] + threonine [cytosol]
   Genes: SLC7A5
   Evidence: PMID 14770309, 14770310

718. HMR_5577
   homoserine [cytosol] + isoleucine [extracellular] <-> homoserine [extracellular] + isoleucine [cytosol]
   Genes: SLC7A5
   Evidence: PMID 14770309, 14770310

719. HMR_5800
   homoserine [extracellular] + Na+ [extracellular] + serine [cytosol] -> homoserine [cytosol] + Na+ [cytosol] + serine [extracellular]
   Genes: SLC7A6
   Evidence: PMID 14770309, 14770310

720. HMR_5645
   homoserine [cytosol] + Na+ [extracellular] + serine [extracellular] -> homoserine [extracellular] + Na+ [cytosol] + serine [cytosol]
   Genes: SLC7A6 or SLC7A5
   Evidence: PMID 14770309, 14770310

721. HMR_5801
   homoserine [extracellular] + methionine [cytosol] + Na+ [extracellular] -> homoserine [cytosol] + methionine [extracellular] + Na+ [cytosol]
   Genes: SLC7A6
   Evidence: PMID 14770309, 14770310

722. HMR_5660
   homoserine [cytosol] + methionine [extracellular] + Na+ [extracellular] -> homoserine [extracellular] + methionine [cytosol] + Na+ [cytosol]
   Genes: SLC7A6 or SLC7A5
   Evidence: PMID 14770309, 14770310

723. HMR_5802
   homoserine [extracellular] + Na+ [extracellular] + tryptophan [cytosol] -> homoserine [cytosol] + Na+ [cytosol] + tryptophan [extracellular]
   Genes: SLC7A6
   Evidence: PMID 14770309, 14770310

724. HMR_5675
   homoserine [cytosol] + Na+ [extracellular] + tryptophan [extracellular] -> homoserine [extracellular] + Na+ [cytosol] + tryptophan [cytosol]
   Genes: SLC7A6 or SLC7A5
   Evidence: PMID 14770309, 14770310

725. HMR_5803
   homoserine [extracellular] + Na+ [extracellular] + phenylalanine [cytosol] -> homoserine [cytosol] + Na+ [cytosol] + phenylalanine [extracellular]
   Genes: SLC7A6
   Evidence: PMID 14770309, 14770310

726. HMR_5690
   homoserine [cytosol] + Na+ [extracellular] + phenylalanine [extracellular] -> homoserine [extracellular] + Na+ [cytosol] + phenylalanine [cytosol]
   Genes: SLC7A6
   Evidence: PMID 14770309, 14770310

727. HMR_5804
   homoserine [extracellular] + Na+ [extracellular] + tyrosine [cytosol] -> homoserine [cytosol] + Na+ [cytosol] + tyrosine [extracellular]
   Genes: SLC7A6
   Evidence: PMID 14770309, 14770310

728. HMR_5705
   homoserine [cytosol] + Na+ [extracellular] + tyrosine [extracellular] -> homoserine [extracellular] + Na+ [cytosol] + tyrosine [cytosol]
   Genes: SLC7A6
   Evidence: PMID 14770309, 14770310

729. HMR_5806
   homoserine [extracellular] + leucine [cytosol] + Na+ [extracellular] -> homoserine [cytosol] + leucine [extracellular] + Na+ [cytosol]
   Genes: SLC7A6
   Evidence: PMID 14770309, 14770310

730. HMR_5735
   homoserine [cytosol] + leucine [extracellular] + Na+ [extracellular] -> homoserine [extracellular] + leucine [cytosol] + Na+ [cytosol]
   Genes: SLC7A6
   Evidence: PMID 14770309, 14770310

731. HMR_5807
   homoserine [extracellular] + Na+ [extracellular] + proline [cytosol] -> homoserine [cytosol] + Na+ [cytosol] + proline [extracellular]
   Genes: SLC7A6
   Evidence: PMID 14770309, 14770310

732. HMR_5750
   homoserine [cytosol] + Na+ [extracellular] + proline [extracellular] -> homoserine [extracellular] + Na+ [cytosol] + proline [cytosol]
   Genes: SLC7A6
   Evidence: PMID 14770309, 14770310

733. HMR_5809
   homoserine [extracellular] + Na+ [extracellular] + valine [cytosol] -> homoserine [cytosol] + Na+ [cytosol] + valine [extracellular]
   Genes: SLC7A6
   Evidence: PMID 14770309, 14770310

734. HMR_5780
   homoserine [cytosol] + Na+ [extracellular] + valine [extracellular] -> homoserine [extracellular] + Na+ [cytosol] + valine [cytosol]
   Genes: SLC7A6
   Evidence: PMID 14770309, 14770310

735. HMR_5810
   homoserine [extracellular] + Na+ [extracellular] + threonine [cytosol] -> homoserine [cytosol] + Na+ [cytosol] + threonine [extracellular]
   Genes: SLC7A6
   Evidence: PMID 14770309, 14770310

736. HMR_5795
   homoserine [cytosol] + Na+ [extracellular] + threonine [extracellular] -> homoserine [extracellular] + Na+ [cytosol] + threonine [cytosol]
   Genes: SLC7A6
   Evidence: PMID 14770309, 14770310

737. HMR_5811
   homoserine [extracellular] + isoleucine [cytosol] + Na+ [extracellular] -> homoserine [cytosol] + isoleucine [extracellular] + Na+ [cytosol]
   Genes: SLC7A6
   Evidence: PMID 14770309, 14770310

738. HMR_5826
   homoserine [cytosol] + isoleucine [extracellular] + Na+ [extracellular] -> homoserine [extracellular] + isoleucine [cytosol] + Na+ [cytosol]
   Genes: SLC7A6
   Evidence: PMID 14770309, 14770310

739. HMR_5897
   homoserine [extracellular] + lysine [cytosol] + Na+ [extracellular] -> homoserine [cytosol] + lysine [extracellular] + Na+ [cytosol]
   Genes: SLC7A6
   Evidence: PMID 14770309, 14770310

740. HMR_5921
   homoserine [cytosol] + lysine [extracellular] -> homoserine [extracellular] + lysine [cytosol]
   Genes: SLC7A9 and SLC7A6 and SLC3A1
   Evidence: PMID 14770309, 14770310

741. HMR_5899
   homoserine [extracellular] + Na+ [extracellular] + ornithine [cytosol] -> homoserine [cytosol] + Na+ [cytosol] + ornithine [extracellular]
   Genes: SLC7A6
   Evidence: PMID 14770309, 14770310

742. HMR_5953
   homoserine [cytosol] + ornithine [extracellular] -> homoserine [extracellular] + ornithine [cytosol]
   Genes: SLC7A9 and SLC7A6 and SLC3A1
   Evidence: PMID 14770309, 14770310

743. HMR_5900
   histidine [cytosol] + homoserine [extracellular] + Na+ [extracellular] -> histidine [extracellular] + homoserine [cytosol] + Na+ [cytosol]
   Genes: SLC7A6
   Evidence: PMID 14770309, 14770310

744. HMR_5958
   histidine [extracellular] + serine [cytosol] -> histidine [cytosol] + serine [extracellular]
   Genes: SLC7A9 and SLC7A6 and SLC3A1
   Evidence: PMID 14770309, 14770310

745. HMR_5845
   histidine [cytosol] + Na+ [extracellular] + serine [extracellular] -> histidine [extracellular] + Na+ [cytosol] + serine [cytosol]
   Genes: SLC7A6
   Evidence: PMID 14770309, 14770310

746. HMR_5959
   histidine [extracellular] + methionine [cytosol] -> histidine [cytosol] + methionine [extracellular]
   Genes: SLC7A9 and SLC7A6 and SLC3A1
   Evidence: PMID 14770309, 14770310

747. HMR_5850
   histidine [cytosol] + methionine [extracellular] + Na+ [extracellular] -> histidine [extracellular] + methionine [cytosol] + Na+ [cytosol]
   Genes: SLC7A6
   Evidence: PMID 14770309, 14770310

748. HMR_5960
   histidine [extracellular] + tryptophan [cytosol] -> histidine [cytosol] + tryptophan [extracellular]
   Genes: SLC7A9 and SLC7A6 and SLC3A1
   Evidence: PMID 14770309, 14770310

749. HMR_5855
   histidine [cytosol] + Na+ [extracellular] + tryptophan [extracellular] -> histidine [extracellular] + Na+ [cytosol] + tryptophan [cytosol]
   Genes: SLC7A6
   Evidence: PMID 14770309, 14770310

750. HMR_5961
   histidine [extracellular] + phenylalanine [cytosol] -> histidine [cytosol] + phenylalanine [extracellular]
   Genes: SLC7A9 and SLC7A6 and SLC3A1
   Evidence: PMID 14770309, 14770310

751. HMR_5860
   histidine [cytosol] + Na+ [extracellular] + phenylalanine [extracellular] -> histidine [extracellular] + Na+ [cytosol] + phenylalanine [cytosol]
   Genes: SLC7A6
   Evidence: PMID 14770309, 14770310

752. HMR_5962
   histidine [extracellular] + tyrosine [cytosol] -> histidine [cytosol] + tyrosine [extracellular]
   Genes: SLC7A9 and SLC7A6 and SLC3A1
   Evidence: PMID 14770309, 14770310

753. HMR_5865
   histidine [cytosol] + Na+ [extracellular] + tyrosine [extracellular] -> histidine [extracellular] + Na+ [cytosol] + tyrosine [cytosol]
   Genes: SLC7A6
   Evidence: PMID 14770309, 14770310

754. HMR_5964
   histidine [extracellular] + leucine [cytosol] -> histidine [cytosol] + leucine [extracellular]
   Genes: SLC7A9 and SLC7A6 and SLC3A1
   Evidence: PMID 14770309, 14770310

755. HMR_5875
   histidine [cytosol] + leucine [extracellular] + Na+ [extracellular] -> histidine [extracellular] + leucine [cytosol] + Na+ [cytosol]
   Genes: SLC7A6
   Evidence: PMID 14770309, 14770310

756. HMR_5965
   histidine [extracellular] + proline [cytosol] -> histidine [cytosol] + proline [extracellular]
   Genes: SLC7A9 and SLC7A6 and SLC3A1
   Evidence: PMID 14770309, 14770310

757. HMR_5880
   histidine [cytosol] + Na+ [extracellular] + proline [extracellular] -> histidine [extracellular] + Na+ [cytosol] + proline [cytosol]
   Genes: SLC7A6
   Evidence: PMID 14770309, 14770310

758. HMR_5967
   histidine [extracellular] + valine [cytosol] -> histidine [cytosol] + valine [extracellular]
   Genes: SLC7A9 and SLC7A6 and SLC3A1
   Evidence: PMID 14770309, 14770310

759. HMR_5890
   histidine [cytosol] + Na+ [extracellular] + valine [extracellular] -> histidine [extracellular] + Na+ [cytosol] + valine [cytosol]
   Genes: SLC7A6
   Evidence: PMID 14770309, 14770310

760. HMR_5968
   histidine [extracellular] + threonine [cytosol] -> histidine [cytosol] + threonine [extracellular]
   Genes: SLC7A9 and SLC7A6 and SLC3A1
   Evidence: PMID 14770309, 14770310

761. HMR_5895
   histidine [cytosol] + Na+ [extracellular] + threonine [extracellular] -> histidine [extracellular] + Na+ [cytosol] + threonine [cytosol]
   Genes: SLC7A6
   Evidence: PMID 14770309, 14770310

762. HMR_5969
   histidine [extracellular] + homoserine [cytosol] -> histidine [cytosol] + homoserine [extracellular]
   Genes: SLC7A9 and SLC7A6 and SLC3A1
   Evidence: PMID 14770309, 14770310

763. HMR_5905
   histidine [cytosol] + isoleucine [extracellular] + Na+ [extracellular] -> histidine [extracellular] + isoleucine [cytosol] + Na+ [cytosol]
   Genes: SLC7A6
   Evidence: PMID 14770309, 14770310

764. HMR_5970
   histidine [extracellular] + isoleucine [cytosol] -> histidine [cytosol] + isoleucine [extracellular]
   Genes: SLC7A9 and SLC7A6 and SLC3A1
   Evidence: PMID 14770309, 14770310

765. HMR_6313
   H+ [cytosol] + histidine [cytosol] + ornithine [mitochondria] -> H+ [mitochondria] + histidine [mitochondria] + ornithine [cytosol]
   Genes: SLC25A15 or SLC25A2
   Evidence: PMID 14598172

766. HMR_6314
   histidine [mitochondria] + ornithine [cytosol] + H+ [inner mitochondria] -> H+ [mitochondria] + histidine [cytosol] + ornithine [mitochondria]
   Genes: SLC25A15 or SLC25A2
   Evidence: PMID 14598172

767. HMR_5105
   H+ [cytosol] + ornithine [mitochondria] -> H+ [mitochondria] + ornithine [cytosol]
   Genes: SLC25A15 or SLC25A2
   Evidence: PMID 14598172, 8132483

768. HMR_5844
   Na+ [extracellular] + ornithine [cytosol] + serine [extracellular] -> Na+ [cytosol] + ornithine [extracellular] + serine [cytosol]
   Genes: SLC7A6
   Evidence: PMID 14770309, 14770310

769. HMR_5094
   ornithine [extracellular] -> ornithine [cytosol]
   Genes: SLC7A2 or SLC38A4 or SLC7A1 or SLC7A3
   Evidence: PMID 14770310, 11004451, 15465786, 16082501, 17466261, 7718542, 10049700, 10072483, 10391915, 10574970, 11311135, 11389679, 11557028, 11564694, 11742812, 11827462, 12117417, 12824232, 14574404, 7690540, 9751058, 9759917, 12883891, 16288981, 1904693, 4424190, 6432599, 9868191

770. HMR_5849
   methionine [extracellular] + Na+ [extracellular] + ornithine [cytosol] -> methionine [cytosol] + Na+ [cytosol] + ornithine [extracellular]
   Genes: SLC7A6
   Evidence: PMID 14770309, 14770310

771. HMR_5519
   methionine [cytosol] + valine [extracellular] <-> methionine [extracellular] + valine [cytosol]
   Genes: SLC7A5
   Evidence: PMID 14770309, 14770310

772. HMR_5520
   methionine [cytosol] + threonine [extracellular] <-> methionine [extracellular] + threonine [cytosol]
   Genes: SLC7A5
   Evidence: PMID 14770309, 14770310

773. HMR_5522
   isoleucine [cytosol] + methionine [extracellular] <-> isoleucine [extracellular] + methionine [cytosol]
   Genes: SLC7A5
   Evidence: PMID 14770309, 14770310

774. HMR_5092
   isoleucine [cytosol] <-> isoleucine [extracellular]
   Genes: (SLC7A8 and SLC3A2) or SLC7A2 or SLC7A5 or SLC36A1 or SLC7A1 or SLC43A1 or SLC7A7 or SLC7A3 or SLC43A2 or ENSG00000278550
   Evidence: PMID 12930836, 16288981, 911815, 10049700, 10574970, 11389679, 11557028, 11564694, 12824232, 14574404

775. HMR_5511
   isoleucine [cytosol] + serine [extracellular] <-> isoleucine [extracellular] + serine [cytosol]
   Genes: SLC7A5
   Evidence: PMID 14770309, 14770310

776. HMR_5532
   isoleucine [cytosol] + tryptophan [extracellular] <-> isoleucine [extracellular] + tryptophan [cytosol]
   Genes: SLC7A5 or ABCA1
   Evidence: PMID 14770309, 14770310

777. HMR_5541
   isoleucine [cytosol] + phenylalanine [extracellular] <-> isoleucine [extracellular] + phenylalanine [cytosol]
   Genes: SLC7A5 or ABCA1
   Evidence: PMID 14770309, 14770310

778. HMR_5549
   isoleucine [cytosol] + tyrosine [extracellular] <-> isoleucine [extracellular] + tyrosine [cytosol]
   Genes: SLC7A5
   Evidence: PMID 14770309, 14770310

779. HMR_5562
   isoleucine [cytosol] + leucine [extracellular] <-> isoleucine [extracellular] + leucine [cytosol]
   Genes: SLC7A5
   Evidence: PMID 14770309, 14770310

780. HMR_5567
   isoleucine [cytosol] + proline [extracellular] <-> isoleucine [extracellular] + proline [cytosol]
   Genes: SLC7A5
   Evidence: PMID 14770309, 14770310

781. HMR_5574
   isoleucine [cytosol] + valine [extracellular] <-> isoleucine [extracellular] + valine [cytosol]
   Genes: SLC7A5
   Evidence: PMID 14770309, 14770310

782. HMR_5576
   isoleucine [cytosol] + threonine [extracellular] <-> isoleucine [extracellular] + threonine [cytosol]
   Genes: SLC7A5
   Evidence: PMID 14770309, 14770310

783. HMR_5815
   isoleucine [extracellular] + Na+ [extracellular] + serine [cytosol] -> isoleucine [cytosol] + Na+ [cytosol] + serine [extracellular]
   Genes: SLC7A6
   Evidence: PMID 14770309, 14770310

784. HMR_5646
   isoleucine [cytosol] + Na+ [extracellular] + serine [extracellular] -> isoleucine [extracellular] + Na+ [cytosol] + serine [cytosol]
   Genes: SLC7A6 or SLC7A5
   Evidence: PMID 14770309, 14770310

785. HMR_5816
   isoleucine [extracellular] + methionine [cytosol] + Na+ [extracellular] -> isoleucine [cytosol] + methionine [extracellular] + Na+ [cytosol]
   Genes: SLC7A6
   Evidence: PMID 14770309, 14770310

786. HMR_5661
   isoleucine [cytosol] + methionine [extracellular] + Na+ [extracellular] -> isoleucine [extracellular] + methionine [cytosol] + Na+ [cytosol]
   Genes: SLC7A6 or SLC7A5
   Evidence: PMID 14770309, 14770310

787. HMR_5817
   isoleucine [extracellular] + Na+ [extracellular] + tryptophan [cytosol] -> isoleucine [cytosol] + Na+ [cytosol] + tryptophan [extracellular]
   Genes: SLC7A6
   Evidence: PMID 14770309, 14770310

788. HMR_5676
   isoleucine [cytosol] + Na+ [extracellular] + tryptophan [extracellular] -> isoleucine [extracellular] + Na+ [cytosol] + tryptophan [cytosol]
   Genes: SLC7A6 or SLC7A5
   Evidence: PMID 14770309, 14770310

789. HMR_5818
   isoleucine [extracellular] + Na+ [extracellular] + phenylalanine [cytosol] -> isoleucine [cytosol] + Na+ [cytosol] + phenylalanine [extracellular]
   Genes: SLC7A6
   Evidence: PMID 14770309, 14770310

790. HMR_5691
   isoleucine [cytosol] + Na+ [extracellular] + phenylalanine [extracellular] -> isoleucine [extracellular] + Na+ [cytosol] + phenylalanine [cytosol]
   Genes: SLC7A6
   Evidence: PMID 14770309, 14770310

791. HMR_5819
   isoleucine [extracellular] + Na+ [extracellular] + tyrosine [cytosol] -> isoleucine [cytosol] + Na+ [cytosol] + tyrosine [extracellular]
   Genes: SLC7A6
   Evidence: PMID 14770309, 14770310

792. HMR_5706
   isoleucine [cytosol] + Na+ [extracellular] + tyrosine [extracellular] -> isoleucine [extracellular] + Na+ [cytosol] + tyrosine [cytosol]
   Genes: SLC7A6
   Evidence: PMID 14770309, 14770310

793. HMR_5821
   isoleucine [extracellular] + leucine [cytosol] + Na+ [extracellular] -> isoleucine [cytosol] + leucine [extracellular] + Na+ [cytosol]
   Genes: SLC7A6
   Evidence: PMID 14770309, 14770310

794. HMR_5736
   isoleucine [cytosol] + leucine [extracellular] + Na+ [extracellular] -> isoleucine [extracellular] + leucine [cytosol] + Na+ [cytosol]
   Genes: SLC7A6
   Evidence: PMID 14770309, 14770310

795. HMR_5822
   isoleucine [extracellular] + Na+ [extracellular] + proline [cytosol] -> isoleucine [cytosol] + Na+ [cytosol] + proline [extracellular]
   Genes: SLC7A6
   Evidence: PMID 14770309, 14770310

796. HMR_5751
   isoleucine [cytosol] + Na+ [extracellular] + proline [extracellular] -> isoleucine [extracellular] + Na+ [cytosol] + proline [cytosol]
   Genes: SLC7A6
   Evidence: PMID 14770309, 14770310

797. HMR_5824
   isoleucine [extracellular] + Na+ [extracellular] + valine [cytosol] -> isoleucine [cytosol] + Na+ [cytosol] + valine [extracellular]
   Genes: SLC7A6
   Evidence: PMID 14770309, 14770310

798. HMR_5781
   isoleucine [cytosol] + Na+ [extracellular] + valine [extracellular] -> isoleucine [extracellular] + Na+ [cytosol] + valine [cytosol]
   Genes: SLC7A6
   Evidence: PMID 14770309, 14770310

799. HMR_5825
   isoleucine [extracellular] + Na+ [extracellular] + threonine [cytosol] -> isoleucine [cytosol] + Na+ [cytosol] + threonine [extracellular]
   Genes: SLC7A6
   Evidence: PMID 14770309, 14770310

800. HMR_5796
   isoleucine [cytosol] + Na+ [extracellular] + threonine [extracellular] -> isoleucine [extracellular] + Na+ [cytosol] + threonine [cytosol]
   Genes: SLC7A6
   Evidence: PMID 14770309, 14770310

801. HMR_5902
   isoleucine [extracellular] + lysine [cytosol] + Na+ [extracellular] -> isoleucine [cytosol] + lysine [extracellular] + Na+ [cytosol]
   Genes: SLC7A6
   Evidence: PMID 14770309, 14770310

802. HMR_5922
   isoleucine [cytosol] + lysine [extracellular] -> isoleucine [extracellular] + lysine [cytosol]
   Genes: SLC7A9 and SLC7A6 and SLC3A1
   Evidence: PMID 14770309, 14770310

803. HMR_5904
   isoleucine [extracellular] + Na+ [extracellular] + ornithine [cytosol] -> isoleucine [cytosol] + Na+ [cytosol] + ornithine [extracellular]
   Genes: SLC7A6
   Evidence: PMID 14770309, 14770310

804. HMR_5954
   isoleucine [cytosol] + ornithine [extracellular] -> isoleucine [extracellular] + ornithine [cytosol]
   Genes: SLC7A9 and SLC7A6 and SLC3A1
   Evidence: PMID 14770309, 14770310

805. HMR_9594
   chloride [extracellular] + isoleucine [extracellular] + 2 Na+ [extracellular] -> chloride [cytosol] + isoleucine [cytosol] + 2 Na+ [cytosol]
   Genes: SLC6A9 or SLC6A14

806. Iso-Leucine Transport by B0At3
   chloride [extracellular] + isoleucine [extracellular] + Na+ [extracellular] -> chloride [cytosol] + isoleucine [cytosol] + Na+ [cytosol]
   Genes: CLTRN and SLC6A18

807. HMR_5854
   Na+ [extracellular] + ornithine [cytosol] + tryptophan [extracellular] -> Na+ [cytosol] + ornithine [extracellular] + tryptophan [cytosol]
   Genes: SLC7A6
   Evidence: PMID 14770309, 14770310

808. HMR_5942
   ornithine [extracellular] + serine [cytosol] -> ornithine [cytosol] + serine [extracellular]
   Genes: SLC7A9 and SLC7A6 and SLC3A1
   Evidence: PMID 14770309, 14770310

809. HMR_5859
   Na+ [extracellular] + ornithine [cytosol] + phenylalanine [extracellular] -> Na+ [cytosol] + ornithine [extracellular] + phenylalanine [cytosol]
   Genes: SLC7A6
   Evidence: PMID 14770309, 14770310

810. HMR_5943
   methionine [cytosol] + ornithine [extracellular] -> methionine [extracellular] + ornithine [cytosol]
   Genes: SLC7A9 and SLC7A6 and SLC3A1
   Evidence: PMID 14770309, 14770310

811. HMR_5650
   methionine [extracellular] + Na+ [extracellular] + serine [cytosol] -> methionine [cytosol] + Na+ [cytosol] + serine [extracellular]
   Genes: SLC7A6 or SLC7A5
   Evidence: PMID 14770309, 14770310

812. HMR_5635
   methionine [cytosol] + Na+ [extracellular] + serine [extracellular] -> methionine [extracellular] + Na+ [cytosol] + serine [cytosol]
   Genes: SLC7A6 or SLC7A5
   Evidence: PMID 14770309, 14770310

813. HMR_5651
   methionine [extracellular] + Na+ [extracellular] + tryptophan [cytosol] -> methionine [cytosol] + Na+ [cytosol] + tryptophan [extracellular]
   Genes: SLC7A6 or SLC7A5
   Evidence: PMID 14770309, 14770310

814. HMR_5666
   methionine [cytosol] + Na+ [extracellular] + tryptophan [extracellular] -> methionine [extracellular] + Na+ [cytosol] + tryptophan [cytosol]
   Genes: SLC7A6 or SLC7A5
   Evidence: PMID 14770309, 14770310

815. HMR_5652
   methionine [extracellular] + Na+ [extracellular] + phenylalanine [cytosol] -> methionine [cytosol] + Na+ [cytosol] + phenylalanine [extracellular]
   Genes: SLC7A6 or SLC7A5
   Evidence: PMID 14770309, 14770310

816. HMR_5681
   methionine [cytosol] + Na+ [extracellular] + phenylalanine [extracellular] -> methionine [extracellular] + Na+ [cytosol] + phenylalanine [cytosol]
   Genes: SLC7A6
   Evidence: PMID 14770309, 14770310

817. HMR_5653
   methionine [extracellular] + Na+ [extracellular] + tyrosine [cytosol] -> methionine [cytosol] + Na+ [cytosol] + tyrosine [extracellular]
   Genes: SLC7A6 or SLC7A5
   Evidence: PMID 14770309, 14770310

818. HMR_5696
   methionine [cytosol] + Na+ [extracellular] + tyrosine [extracellular] -> methionine [extracellular] + Na+ [cytosol] + tyrosine [cytosol]
   Genes: SLC7A6
   Evidence: PMID 14770309, 14770310

819. HMR_5655
   leucine [cytosol] + methionine [extracellular] + Na+ [extracellular] -> leucine [extracellular] + methionine [cytosol] + Na+ [cytosol]
   Genes: SLC7A6 or SLC7A5
   Evidence: PMID 14770309, 14770310

820. HMR_5725
   leucine [extracellular] + Na+ [extracellular] + serine [cytosol] -> leucine [cytosol] + Na+ [cytosol] + serine [extracellular]
   Genes: SLC7A6
   Evidence: PMID 14770309, 14770310